D-Amino acid metabolism - Yersinia pestis Z176003
KEGG pathway ypz00470
Organism: Yersinia pestis Z176003 (Prokaryotes > Bacteria > Enterobacteria > Yersinia)
Derived from the reference map by orthology, which does not show that the pathway is active here.
Class: Metabolism > Metabolism of other amino acids

Staphylopine biosynthesis, L-histidine => staphylopine (module M00949, partly present):
1. L-Histidine <=> D-Histidine. Reaction R12313. No gene is listed for this step.
2. D-Histidine => (2S)-2-Amino-4-{[(1R)-1-carboxy-2-(1H-imidazol-4-yl)ethyl]amino}butanoate. S-Adenosyl-L-methionine + D-Histidine <=> (2S)-2-Amino-4-{[(1R)-1-carboxy-2-(1H-imidazol-4-yl)ethyl]amino}butanoate + 5'-Methylthioadenosine (R12341, EC 2.5.1.152). Catalysed by histidine 2-aminobutanoyltransferase: YPZ3_1228.
3. (2S)-2-Amino-4-{[(1R)-1-carboxy-2-(1H-imidazol-4-yl)ethyl]amino}butanoate => Staphylopine. Staphylopine + NADP+ + H2O <=> (2S)-2-Amino-4-{[(1R)-1-carboxy-2-(1H-imidazol-4-yl)ethyl]amino}butanoate + Pyruvate + NADPH + H+ (R12237, EC 1.5.1.52). Catalysed by staphylopine/pseudopaline/yersinopine dehydrogenase: YPZ3_1229.

Further reactions:
  L-Arginine <=> D-Arginine (R00567, EC 5.1.1.10). Catalysed by amino-acid racemase: YPZ3_2546; amino-acid racemase: alr (YPZ3_2014).
  L-Alanine <=> D-Alanine (R00401, EC 5.1.1.1). Catalysed by alanine racemase: alr (YPZ3_0276).
  D-Alanine => D-Alanyl-D-alanine. ATP + 2 D-Alanine <=> ADP + Orthophosphate + D-Alanyl-D-alanine (R01150, EC 6.3.2.4). Catalysed by D-alanine-D-alanine ligase: ddl (YPZ3_0535).
  L-Glutamine <=> D-Glutamine (R00579, EC 5.1.1.10). Catalysed by amino-acid racemase: YPZ3_2546; amino-acid racemase: alr.
  D-Glutamine => D-Glutamate. D-Glutamine + H2O <=> D-Glutamate + Ammonia (R01579, EC 3.5.1.2). Catalysed by glutaminase: YPZ3_0778.
  D-Glutamate => UDP-N-acetylmuramoyl-L-alanyl-D-glutamate. ATP + UDP-N-acetylmuramoyl-L-alanine + D-Glutamate <=> ADP + Orthophosphate + UDP-N-acetylmuramoyl-L-alanyl-D-glutamate (R02783, EC 6.3.2.9). Catalysed by UDP-N-acetylmuramoylalanine--D-glutamate ligase: murD (YPZ3_0531).
  N-Acetyl-D-glutamate <=> N-Acetyl-L-glutamate (R13097, EC 5.1.1.25). Catalysed by L-Ala-D/L-Glu epimerase / N-acetyl-D-glutamate racemase: YPZ3_1536.
  L-Glutamate <=> D-Glutamate (R00260, EC 5.1.1.3). Catalysed by glutamate racemase: murI (YPZ3_3450).
  L-Serine <=> D-Serine (R00589, EC 5.1.1.10). Catalysed by amino-acid racemase: YPZ3_2546; amino-acid racemase: alr.
  L-Ornithine <=> D-Ornithine (R00672, EC 5.1.1.10). Catalysed by amino-acid racemase: YPZ3_2546; amino-acid racemase: alr.
  D-Phenylalanine => Phenylpyruvate. D-Phenylalanine + H2O + Quinone <=> Phenylpyruvate + Ammonia + Hydroquinone (R01374, EC 1.4.5.1). Catalysed by D-amino-acid dehydrogenase: dadA (YPZ3_1696).
  L-Cysteine <=> D-Cysteine (R00903, EC 5.1.1.10). Catalysed by amino-acid racemase: YPZ3_2546; amino-acid racemase: alr.
  D-Cysteine => Pyruvate. D-Cysteine + H2O <=> Hydrogen sulfide + Ammonia + Pyruvate (R01874, EC 4.4.1.15). Catalysed by D-cysteine desulfhydrase: YPZ3_1882.
  LL-2,6-Diaminoheptanedioate <=> meso-2,6-Diaminoheptanedioate (R02735, EC 5.1.1.7). Catalysed by diaminopimelate epimerase: dapF (YPZ3_3400).
  meso-2,6-Diaminoheptanedioate => L-Lysine. meso-2,6-Diaminoheptanedioate <=> L-Lysine + CO2 (R00451, EC 4.1.1.20). Catalysed by diaminopimelate decarboxylase: lysA (YPZ3_0909).
  L-Lysine <=> D-Lysine (R00460, EC 5.1.1.10). Catalysed by amino-acid racemase: YPZ3_2546; amino-acid racemase: alr.
  Pseudopaline + NADP+ + H2O <=> N-[(3S)-3-Amino-3-carboxypropyl]-L-histidine + 2-Oxoglutarate + NADPH + H+ (R13703). Catalysed by staphylopine/pseudopaline/yersinopine dehydrogenase: YPZ3_1229.
